One subsystem of Path2Models BMID000000141035, a genome-scale metabolic model of Helicobacter pylori ELS37: 5 reactions and 4 genes.
The model assigns no subsystems; reactions are grouped by the KEGG pathway of their KEGG reaction, so a group may be only a fragment of its pathway. Arrows are two-way because the pipeline did not curate directions.

reaction | equation | compartment | EC | gene rule | PMID
alpha-D-Glucose 1-phosphate 1,6-phosphomutase | alpha-D-glucose 6-phosphate(2-) ⇌ alpha-D-glucose 1-phosphate(2-) | intracellular | 5.4.2.10, 5.4.2.2, 5.4.2.5, 5.4.2.6, 5.4.2.8 | HPELS_06625 | -
UTP:alpha-D-glucose-1-phosphate uridylyltransferase | H(+) + diphosphate(3-) + UDP-D-glucose(2-) ⇌ H(+) + UTP (3-) + alpha-D-glucose 1-phosphate(2-) | intracellular | 2.7.7.9 | HPELS_03305 | -
ATP:alpha-D-glucose 6-phosphotransferase | H(+) + alpha-D-glucose 6-phosphate(2-) + ADP ⇌ ATP + alpha-D-glucose | intracellular | 2.7.1.1, 2.7.1.2 | HPELS_01165 | -
alpha-D-Glucose 6-phosphate phosphohydrolase | H2O + alpha-D-glucose 6-phosphate(2-) ⇌ phosphate + alpha-D-glucose | intracellular | 3.1.3.9 | HPELS_01165 | -
UDP-glucose 4-epimerase | UDP-D-glucose(2-) ⇌ UDP-alpha-D-galactose | intracellular | 5.1.3.2 | HPELS_01210 | -

Subsystem: Galactose metabolism